Serotonin and melatonin biosynthesis in Homo sapiens
Subsystem of blankName (saracardoso/Metabolic_Models), a genome-scale metabolic model of Homo sapiens. It holds 13 reactions and 29 genes.

1. MAR04537, EC 1.14.16.4
   O2 + tetrahydrobiopterin + tryptophan => 4alpha-hydroxytetrahydrobiopterin + 5-hydroxy-L-tryptophan  (cytosol)
   Genes: TPH1 or TPH2 Closed in the default model.

2. MAR04545, EC 4.1.1.28
   5-hydroxy-L-tryptophan + H+ => CO2 + serotonin  (cytosol)
   Genes: DDC
   Evidence: PMID 11513473

3. MAR04546, EC 2.3.1.87
   acetyl-CoA + serotonin => CoA + H+ + N-acetyl-serotonin  (cytosol)
   Genes: AANAT

4. MAR04547, EC 2.1.1.4
   N-acetyl-serotonin + SAM => H+ + melatonin + SAH  (cytosol)
   Genes: ASMT

5. MAR04548, EC 1.14.14.1
   6-hydroxymelatonin + H+ <=> hydroxide + melatonin  (cytosol)
   Genes: CYP1B1 or CYP1A1 or CYP1A2
   Evidence: PMID 12044950

6. MAR04552
   hydroxide + melatonin => melatonin radical  (cytosol)
   Evidence: PMID 12044950 Closed in the default model.

7. MAR04550, EC 1.13.11.52
   melatonin + O2 => formyl-N-acetyl-5-methoxykynurenamine  (cytosol)
   Genes: IDO1 or IDO2
   Evidence: PMID 12044950, 12044950 Closed in the default model.

8. MAR04558, EC 1.4.3.4
   H2O + O2 + serotonin => 5-hydroxyindoleacetaldehyde + H+ + H2O2 + NH3  (cytosol)
   Genes: MAOB or MAOA

9. MAR04559, EC 1.2.1.3
   5-hydroxyindoleacetaldehyde + H2O + NAD+ => 5-hydroxyindoleacetate + 2 H+ + NADH  (cytosol)
   Genes: ALDH3A2 or ALDH2 or ALDH1B1 or ALDH9A1 or ALDH7A1
   Evidence: PMID 8155713, 8605195

10. MAR04560, EC 1.2.3.1
   5-hydroxyindoleacetaldehyde + H2O + O2 => 5-hydroxyindoleacetate + H+ + H2O2  (cytosol)
   Genes: AOX1
   Evidence: PMID 11569919, 16143537 Closed in the default model.

11. MAR04561, EC 1.1.1.1
   5-hydroxyindoleacetaldehyde + H+ + NADPH <=> 5-hydroxytryptophol + NADP+  (cytosol)
   Genes: ADHFE1 or ADH6 or ADH1A or ADH7 or ADH1B or ADH5 or ADH4 or ADH1C
   Evidence: PMID 10336614, 10336614, 10336614

12. MAR04563, EC 2.1.1.6
   5-hydroxytryptophol + SAM => 5-methoxytryptophol + H+ + SAH  (cytosol)
   Genes: COMT or LRRC51 or TOMT
   Evidence: PMID 7743212, 11821057

13. MAR04553
   cyclic-3-hydroxymelatonin + H2O => hydroxide + melatonin radical  (cytosol)
   Evidence: PMID 12044950 Closed in the default model.